One subsystem of Generated from BioCyc Pathway/Genome Database (bernardnguyen/RetSynth), a genome-scale metabolic model of an organism or community that the file does not name: 11 reactions.

- 2 an oxidized CycA1 cytochrome [CCO-PERI-BAC] + arsenite [CCO-CYTOSOL] + H2O [CCO-CYTOSOL] -> 2 a reduced CycA1 cytochrome [CCO-PERI-BAC] + arsenate [CCO-CYTOSOL] + 3 H+ [CCO-CYTOSOL]. RXN-12586-Reduced-CycA1-cytochromes/ARSENATE/PROTON//Oxidized-CycA1-cytochromes/CPD-763/WATER.84. (EC 1.20.2.1), no gene assigned.
- 2 an oxidized Cyc1 cytochrome [CCO-PERI-BAC] + arsenite [CCO-CYTOSOL] + H2O [CCO-CYTOSOL] -> 2 a reduced Cyc1 cytochrome [CCO-PERI-BAC] + arsenate [CCO-CYTOSOL] + 3 H+ [CCO-CYTOSOL]. RXN-12586-Reduced-Cyc1-cytochromes/ARSENATE/PROTON//Oxidized-Cyc1-cytochromes/CPD-763/WATER.82. (EC 1.20.2.1), no gene assigned.
- 2 an oxidized cytochrome c554 [CCO-PERI-BAC] + arsenite [CCO-CYTOSOL] + H2O [CCO-CYTOSOL] -> 2 a reduced cytochrome c554 [CCO-PERI-BAC] + arsenate [CCO-CYTOSOL] + 3 H+ [CCO-CYTOSOL]. RXN-12586-Cytochromes-C554-Red/ARSENATE/PROTON//Cytochromes-C554-Ox/CPD-763/WATER.72. (EC 1.20.2.1), no gene assigned.
- 2 an oxidized cytochrome c3 [CCO-PERI-BAC] + arsenite [CCO-CYTOSOL] + H2O [CCO-CYTOSOL] -> 2 a reduced cytochrome c3 [CCO-PERI-BAC] + arsenate [CCO-CYTOSOL] + 3 H+ [CCO-CYTOSOL]. RXN-12586-Cytochromes-c3-Reduced/ARSENATE/PROTON//Cytochromes-c3-Oxidized/CPD-763/WATER.78. (EC 1.20.2.1), no gene assigned.
- 2 an oxidized cytochrome c551 [CCO-PERI-BAC] + arsenite [CCO-CYTOSOL] + H2O [CCO-CYTOSOL] -> 2 a reduced cytochrome c551 [CCO-PERI-BAC] + arsenate [CCO-CYTOSOL] + 3 H+ [CCO-CYTOSOL]. RXN-12586-Reduced-cytochromes-c551/ARSENATE/PROTON//Oxidized-cytochromes-c551/CPD-763/WATER.82. (EC 1.20.2.1), no gene assigned.
- 2 an oxidized cytochrome c552 [CCO-PERI-BAC] + arsenite [CCO-CYTOSOL] + H2O [CCO-CYTOSOL] -> 2 a reduced cytochrome c552 [CCO-PERI-BAC] + arsenate [CCO-CYTOSOL] + 3 H+ [CCO-CYTOSOL]. RXN-12586-Cytochromes-C552-Red/ARSENATE/PROTON//Cytochromes-C552-Ox/CPD-763/WATER.72. (EC 1.20.2.1), no gene assigned.
- 2 an oxidized cytochrome c2 [CCO-PERI-BAC] + arsenite [CCO-CYTOSOL] + H2O [CCO-CYTOSOL] -> 2 a reduced cytochrome c2 [CCO-PERI-BAC] + arsenate [CCO-CYTOSOL] + 3 H+ [CCO-CYTOSOL]. RXN-12586-Reduced-cytochromes-c2/ARSENATE/PROTON//Oxidized-cytochromes-c2/CPD-763/WATER.78. (EC 1.20.2.1), no gene assigned.
- 2 an oxidized cytochrome cL [CCO-PERI-BAC] + arsenite [CCO-CYTOSOL] + H2O [CCO-CYTOSOL] -> 2 a reduced cytochrome cL [CCO-PERI-BAC] + arsenate [CCO-CYTOSOL] + 3 H+ [CCO-CYTOSOL]. RXN-12586-Cytochromes-CL-Red/ARSENATE/PROTON//Cytochromes-CL-Ox/CPD-763/WATER.68. (EC 1.20.2.1), no gene assigned.
- 2 an oxidized cytochrome c4 [CCO-PERI-BAC] + arsenite [CCO-CYTOSOL] + H2O [CCO-CYTOSOL] -> 2 a reduced cytochrome c4 [CCO-PERI-BAC] + arsenate [CCO-CYTOSOL] + 3 H+ [CCO-CYTOSOL]. RXN-12586-Reduced-cytochromes-C4/ARSENATE/PROTON//Oxidized-cytochromes-C4/CPD-763/WATER.78. (EC 1.20.2.1), no gene assigned.
- 2 an oxidized cytochrome c-553 [CCO-PERI-BAC] + arsenite [CCO-CYTOSOL] + H2O [CCO-CYTOSOL] -> 2 a reduced cytochrome c-553 [CCO-PERI-BAC] + arsenate [CCO-CYTOSOL] + 3 H+ [CCO-CYTOSOL]. RXN-12586-Reduced-cytochromes-c553/ARSENATE/PROTON//Oxidized-cytochromes-c553/CPD-763/WATER.82. (EC 1.20.2.1), no gene assigned.
- 2 an oxidized c-type cytochrome [CCO-PERI-BAC] + arsenite [CCO-CYTOSOL] + H2O [CCO-CYTOSOL] -> 2 a reduced c-type cytochrome [CCO-PERI-BAC] + arsenate [CCO-CYTOSOL] + 3 H+ [CCO-CYTOSOL]. RXN-12586-Cytochromes-C-Reduced/ARSENATE/PROTON//Cytochromes-C-Oxidized/CPD-763/WATER.76. (EC 1.20.2.1), no gene assigned.

Subsystem: arsenite oxidation I (respiratory)